vitamin E biosynthesis (tocopherols) in Ectocarpus
Subsystem of phaeogem Ectocarpus sp6 SP, a genome-scale metabolic model of Ectocarpus. It holds 5 reactions and 11 genes.

1. 4-Hydroxyphenylpyruvate:oxygen oxidoreductase
   3-(4-hydroxyphenyl)pyruvate + dioxygen -> CO2 + homogentisate  (cytosol)
   Genes: (Ecto_sp6_S_contig105_984_1 and Ecto_sp6_S_contig106_1027_1) or (Ecto_sp6_S_contig57_14288_1) or (Ecto_sp6_S_contig106_1027_1) or (Ecto_sp6_S_contig105_984_1) or (Ecto_sp6_S_contig297_8743_1 and Ecto_sp6_S_contig6_14617_1)

2. rxn07331
   phytyl diphosphate + homogentisate + H+ -> 2-methyl-6-phytyl-1,4-benzoquinol + CO2 + diphosphate  (cytosol)
   Genes: Ecto_sp6_S_contig34_10145_1 and Ecto_sp6_S_contig278_8328_1

3. rxn07332
   S-adenosyl-L-methionine + 2-methyl-6-phytyl-1,4-benzoquinol -> H+ + 2,3-dimethyl-6-phytyl-1,4-benzoquinol + S-adenosyl-L-homocysteine  (cytosol)
   Genes: (Ecto_sp6_S_contig214_6704_1 and Ecto_sp6_S_contig40_11670_1) or (Ecto_sp6_S_contig44_12323_1) or (Ecto_sp6_S_contig161_4650_1)

4. rxn07335
   S-adenosyl-L-methionine + δ-tocopherol -> S-adenosyl-L-homocysteine + β-tocopherol + H+  (cytosol)
   Genes: (Ecto_sp6_S_contig44_12323_1) or (Ecto_sp6_S_contig214_6704_1 and Ecto_sp6_S_contig40_11670_1)

5. S-adenosyl-L-methionine:gamma-tocopherol 5-O-methyltransferase
   S-adenosyl-L-methionine + γ-tocopherol -> S-adenosyl-L-homocysteine + α-tocopherol + H+  (cytosol)
   Genes: (Ecto_sp6_S_contig214_6704_1 and Ecto_sp6_S_contig40_11670_1) or (Ecto_sp6_S_contig44_12323_1)

Genes: Ecto_sp6_S_contig105_984_1, Ecto_sp6_S_contig106_1027_1, Ecto_sp6_S_contig57_14288_1, Ecto_sp6_S_contig297_8743_1, Ecto_sp6_S_contig6_14617_1, Ecto_sp6_S_contig34_10145_1, Ecto_sp6_S_contig278_8328_1, Ecto_sp6_S_contig214_6704_1, Ecto_sp6_S_contig40_11670_1, Ecto_sp6_S_contig44_12323_1, Ecto_sp6_S_contig161_4650_1